ecModel (SysBioChalmers/EnzymeConstrained_humanModels): Fatty acid biosynthesis (part 1 of 2)
Organism: Homo sapiens
216 reactions and 41 genes.

1. Fatty Acyl Coenzyme A Desaturase (N-C22:4CoA -> N-C22:5CoA), EC 1.14.19.1
   H+ + NADH + O2 + (7Z,10Z,13Z,16Z)-docosatetraenoyl-CoA => (4Z,7Z,10Z,13Z,16Z)-docosapentaenoyl-CoA + 2 H2O + NAD+  (peroxisome)

2. Fatty Acyl Coenzyme A Desaturase (N-C22:5CoA -> N-C22:6CoA), EC 1.14.19.1
   H+ + NADH + O2 + (7Z,10Z,13Z,16Z,19Z)-docosapentaenoyl-CoA => (4Z,7Z,10Z,13Z,16Z,19Z)-docosahexaenoyl-CoA + 2 H2O + NAD+  (peroxisome)

3. B-Ketoacyl Synthetase (Palmitate, N-C16:0), EC 2.3.1.85
   acetyl-CoA + 20 H+ + 7 malonyl-CoA + 14 NADPH => 7 CO2 + 8 CoA + 6 H2O + 14 NADP+ + palmitate  (cytosol)

4. Fas180, EC 2.7.1.91
   3 H+ + malonyl-CoA + 2 NADPH + palmitate => CO2 + CoA + H2O + 2 NADP+ + stearate  (cytosol)

5. RE3238, EC 1.3.99.3
   (11Z)-eicosenoyl-CoA + H2O => cis-gondoic acid + CoA + H+  (cytosol)

6. (arm)
   H2O + palmitoyl-CoA => pmet_HMR_0709  (peroxisome)
   Genes: ACOT7 or ACOT2 or PPT1 or BAAT or ENSG00000168452 or ACOT4 or ACOT1 or ACOT6 or ENSG00000206256 or ENSG00000206329 or PPT2 or ENSG00000227600 or ENSG00000228116 or ENSG00000231618 or ENSG00000236649 or ENSG00000239974 or ENSG00000240389 or ENSG00000240592 or EGFL8 or ENSG00000242038 or ENSG00000243897 or ENSG00000244444 or ENSG00000276559

7. (No1)
   pmet_HMR_0709 [peroxisome] + 0.0075075 prot_O00154 [extracellular] => CoA [peroxisome] + H+ [peroxisome] + palmitate [peroxisome]
   Genes: ACOT7

8. (No2)
   0.0075075 prot_P49753 [extracellular] + pmet_HMR_0709 [peroxisome] => CoA [peroxisome] + H+ [peroxisome] + palmitate [peroxisome]
   Genes: ACOT2

9. (No3)
   pmet_HMR_0709 [peroxisome] + 2.442e-05 prot_P50897 [extracellular] => CoA [peroxisome] + H+ [peroxisome] + palmitate [peroxisome]
   Genes: PPT1

10. (No4)
   pmet_HMR_0709 [peroxisome] + 0.0075075 prot_Q14032 [extracellular] => CoA [peroxisome] + H+ [peroxisome] + palmitate [peroxisome]
   Genes: BAAT

11. (No5)
   pmet_HMR_0709 [peroxisome] + 1.6734e-05 prot_Q9UMR5 [extracellular] => CoA [peroxisome] + H+ [peroxisome] + palmitate [peroxisome]
   Genes: ENSG00000168452

12. (No6)
   0.0075075 prot_Q8N9L9 [extracellular] + pmet_HMR_0709 [peroxisome] => CoA [peroxisome] + H+ [peroxisome] + palmitate [peroxisome]
   Genes: ACOT4

13. (No7)
   pmet_HMR_0709 [peroxisome] + 0.0075075 prot_Q86TX2 [extracellular] => CoA [peroxisome] + H+ [peroxisome] + palmitate [peroxisome]
   Genes: ACOT1

14. (No8)
   pmet_HMR_0709 [peroxisome] + 1.6734e-05 prot_Q3I5F7 [extracellular] => CoA [peroxisome] + H+ [peroxisome] + palmitate [peroxisome]
   Genes: ACOT6

15. (arm)
   dodecanoyl-[ACP] + H2O => pmet_HMR_2172  (cytosol)
   Genes: OLAH or FASN

16. (No1)
   pmet_HMR_2172 [cytosol] + 7.8027e-06 prot_Q9NV23 [extracellular] => [ACP] [cytosol] + H+ [cytosol] + lauric acid [cytosol]
   Genes: OLAH

17. (No1)
   [ACP] [cytosol] + acetyl-CoA [cytosol] + 0.00010288 prot_P49327 [extracellular] => acetyl-[ACP] [cytosol] + CoA [cytosol]
   Genes: FASN

18. Acyl-[Acyl-Carrier-Protein]:Malonyl-[Acyl-Carrier-Protein] C-Acyltransferase (Decarboxylating) Fatty Acid Biosynthesis (No1)
   acetyl-[ACP] [cytosol] + H+ [cytosol] + malonyl-[ACP] [cytosol] + 6.6138e-11 prot_P49327 [extracellular] => [ACP] [cytosol] + acetoacetyl-[ACP] [cytosol] + CO2 [cytosol]
   Genes: FASN

19. (arm)
   [ACP] + malonyl-CoA => pmet_HMR_2151  (cytosol)
   Genes: MCAT or FASN

20. (No1)
   pmet_HMR_2151 [cytosol] + 2.7778e-06 prot_Q8IVS2 [extracellular] => CoA [cytosol] + malonyl-[ACP] [cytosol]
   Genes: MCAT

21. Dodecanoyl-[Acyl-Carrier-Protein]:Malonyl-[Acyl-Carrier-Protein] C-Acyltransferase (Decarboxylating) Fatty Acid Biosynthesis (No1)
   dodecanoyl-[ACP] [cytosol] + H+ [cytosol] + malonyl-[ACP] [cytosol] + 6.6138e-11 prot_P49327 [extracellular] => [ACP] [cytosol] + 3-oxotetradecanoyl-[ACP] [cytosol] + CO2 [cytosol]
   Genes: FASN

22. Butyryl-[Acyl-Carrier Protein]:Malonyl-[Acyl-Carrier-Protein] C-Acyltransferase (Decarboxylating) Fatty Acid Biosynthesis (No1)
   butyryl-[ACP] [cytosol] + H+ [cytosol] + malonyl-[ACP] [cytosol] + 6.6138e-11 prot_P49327 [extracellular] => [ACP] [cytosol] + 3-oxohexanoyl-[ACP] [cytosol] + CO2 [cytosol]
   Genes: FASN

23. Hexanoyl-[Acyl-Carrier Protein]:Malonyl-[Acyl-Carrier-Protein] C-Acyltransferase (Decarboxylating) Fatty Acid Biosynthesis (No1)
   H+ [cytosol] + hexanoyl-[ACP] [cytosol] + malonyl-[ACP] [cytosol] + 6.6138e-11 prot_P49327 [extracellular] => [ACP] [cytosol] + 3-oxooctanoyl-[ACP] [cytosol] + CO2 [cytosol]
   Genes: FASN

24. Octanoyl-[Acyl-Carrier Protein]:Malonyl-[Acyl-Carrier-Protein] C-Acyltransferase (Decarboxylating) Fatty Acid Biosynthesis (No1)
   H+ [cytosol] + malonyl-[ACP] [cytosol] + octanoyl-[ACP] [cytosol] + 6.6138e-11 prot_P49327 [extracellular] => [ACP] [cytosol] + 3-oxodecanoyl-[ACP] [cytosol] + CO2 [cytosol]
   Genes: FASN

25. Decanoyl-[Acyl-Carrier Protein]:Malonyl-[Acyl-Carrier-Protein] C-Acyltransferase (Decarboxylating) Fatty Acid Biosynthesis (No1)
   decanoyl-[ACP] [cytosol] + H+ [cytosol] + malonyl-[ACP] [cytosol] + 6.6138e-11 prot_P49327 [extracellular] => [ACP] [cytosol] + 3-oxododecanoyl-[ACP] [cytosol] + CO2 [cytosol]
   Genes: FASN

26. Tetradecanoyl-[Acyl-Carrier Protein]:Malonyl-[Acyl-Carrier-Protein] C-Acyltransferase (Decarboxylating) Fatty Acid Biosynthesis (No1)
   H+ [cytosol] + malonyl-[ACP] [cytosol] + tetradecanoyl-[ACP] [cytosol] + 6.6138e-11 prot_P49327 [extracellular] => [ACP] [cytosol] + 3-oxohexadecanoyl-[ACP] [cytosol] + CO2 [cytosol]
   Genes: FASN

27. 3-Oxoacyl-Acp Synthase, Mitochondrial Polyunsaturated Fatty Acid Biosynthesis (No1)
   H+ [cytosol] + hexadecanoyl-[ACP] [cytosol] + malonyl-[ACP] [cytosol] + 5.0413e-07 prot_Q9NWU1 [extracellular] => [ACP] [cytosol] + CO2 [cytosol] + 3-Oxostearoyl-ACP [cytosol]
   Genes: OXSM

28. Fatty Acid Synthase Polyunsaturated Fatty Acid Biosynthesis (No1)
   H+ [cytosol] + NADPH [cytosol] + 3-Oxostearoyl-ACP [cytosol] + 8.0585e-07 prot_P49327 [extracellular] => NADP+ [cytosol] + 3-Hydroxystearoyl-ACP [cytosol]
   Genes: FASN

29. Fatty Acid Synthase Polyunsaturated Fatty Acid Biosynthesis (No1)
   3-Hydroxystearoyl-ACP [cytosol] + 6.6138e-11 prot_P49327 [extracellular] => H2O [cytosol] + (2E)-Octadecenoyl-ACP [cytosol]
   Genes: FASN

30. Fatty Acid Synthase Polyunsaturated Fatty Acid Biosynthesis (No1)
   H+ [cytosol] + NADPH [cytosol] + (2E)-Octadecenoyl-ACP [cytosol] + 8.0585e-07 prot_P49327 [extracellular] => NADP+ [cytosol] + Stearoyl-ACP [cytosol]
   Genes: FASN

31. Oleoyl-Acp Hydrolase (No1)
   H2O [cytosol] + Stearoyl-ACP [cytosol] + 7.8027e-06 prot_Q9NV23 [extracellular] => [ACP] [cytosol] + stearidonic acid [cytosol]
   Genes: OLAH

32. (No2)
   0.00010288 prot_P49327 [extracellular] + pmet_HMR_2151 [cytosol] => CoA [cytosol] + malonyl-[ACP] [cytosol]
   Genes: FASN

33. (No2)
   6.6138e-11 prot_P49327 [extracellular] + pmet_HMR_2172 [cytosol] => [ACP] [cytosol] + H+ [cytosol] + lauric acid [cytosol]
   Genes: FASN

34. (arm)
   H2O + tetradecanoyl-[ACP] => pmet_HMR_2177  (cytosol)
   Genes: OLAH or FASN

35. (No1)
   7.8027e-06 prot_Q9NV23 [extracellular] + pmet_HMR_2177 [cytosol] => [ACP] [cytosol] + H+ [cytosol] + myristic acid [cytosol]
   Genes: OLAH

36. (No2)
   6.6138e-11 prot_P49327 [extracellular] + pmet_HMR_2177 [cytosol] => [ACP] [cytosol] + H+ [cytosol] + myristic acid [cytosol]
   Genes: FASN

37. (arm)
   H2O + hexadecanoyl-[ACP] => pmet_HMR_2182  (cytosol)
   Genes: OLAH or FASN

38. (No1)
   7.8027e-06 prot_Q9NV23 [extracellular] + pmet_HMR_2182 [cytosol] => [ACP] [cytosol] + H+ [cytosol] + palmitate [cytosol]
   Genes: OLAH

39. (No2)
   6.6138e-11 prot_P49327 [extracellular] + pmet_HMR_2182 [cytosol] => [ACP] [cytosol] + H+ [cytosol] + palmitate [cytosol]
   Genes: FASN

40. (arm)
   H2O + tridecanoyl-[ACP] => pmet_HMR_2248  (cytosol)
   Genes: OLAH or FASN

41. (No1)
   7.8027e-06 prot_Q9NV23 [extracellular] + pmet_HMR_2248 [cytosol] => [ACP] [cytosol] + tridecylic acid [cytosol]
   Genes: OLAH

42. (No2)
   6.6138e-11 prot_P49327 [extracellular] + pmet_HMR_2248 [cytosol] => [ACP] [cytosol] + tridecylic acid [cytosol]
   Genes: FASN

43. (arm)
   H2O + pentadecanoyl-[ACP] => pmet_HMR_2253  (cytosol)
   Genes: OLAH or FASN

44. (No1)
   7.8027e-06 prot_Q9NV23 [extracellular] + pmet_HMR_2253 [cytosol] => [ACP] [cytosol] + pentadecylic acid [cytosol]
   Genes: OLAH

45. (No2)
   6.6138e-11 prot_P49327 [extracellular] + pmet_HMR_2253 [cytosol] => [ACP] [cytosol] + pentadecylic acid [cytosol]
   Genes: FASN

46. (arm)
   H2O + heptadecanoyl-[ACP] => pmet_HMR_2258  (cytosol)
   Genes: OLAH or FASN

47. (No1)
   7.8027e-06 prot_Q9NV23 [extracellular] + pmet_HMR_2258 [cytosol] => [ACP] [cytosol] + margaric acid [cytosol]
   Genes: OLAH

48. (No2)
   6.6138e-11 prot_P49327 [extracellular] + pmet_HMR_2258 [cytosol] => [ACP] [cytosol] + margaric acid [cytosol]
   Genes: FASN

49. Fatty Acyl Coenzyme A Desaturase (N-C18:2CoA -> N-C18:3CoA) (No1)
   H+ [cytosol] + linolenoyl-CoA [cytosol] + NADH [cytosol] + O2 [cytosol] + 0.0073409 prot_O95864 [extracellular] => (6Z,9Z,12Z,15Z)-octadecatetraenoyl-CoA [cytosol] + 2 H2O [cytosol] + NAD+ [cytosol]
   Genes: FADS2

50. Fatty-Acyl Coenzyme A Elongation (N-C20:4CoA) (arm)
   (6Z,9Z,12Z,15Z)-octadecatetraenoyl-CoA + 5 H+ + malonyl-CoA + 4 NADPH + O2 => pmet_FAEL184  (cytosol)
   Genes: ELOVL5 or ELOVL4 or ELOVL6 or ELOVL2

51. Fatty-Acyl Coenzyme A Elongation (N-C20:4CoA) (No1)
   0.00010288 prot_Q9NYP7 [extracellular] + pmet_FAEL184 [cytosol] => (8Z,11Z,14Z,17Z)-eicosatetraenoyl-CoA [cytosol] + CO2 [cytosol] + CoA [cytosol] + 3 H2O [cytosol] + 4 NADP+ [cytosol]
   Genes: ELOVL5

52. Fatty Acyl Coenzyme A Desaturase (N-C20:4CoA -> N-C20:5CoA) (No1)
   (8Z,11Z,14Z,17Z)-eicosatetraenoyl-CoA [cytosol] + H+ [cytosol] + NADH [cytosol] + O2 [cytosol] + 0.00079365 prot_O60427 [extracellular] => (5Z,8Z,11Z,14Z,17Z)-eicosapentaenoyl-CoA [cytosol] + 2 H2O [cytosol] + NAD+ [cytosol]
   Genes: FADS1

53. Fatty-Acyl Coenzyme A Elongation (N-C20:5CoA) (arm)
   (5Z,8Z,11Z,14Z,17Z)-eicosapentaenoyl-CoA + 5 H+ + malonyl-CoA + 4 NADPH + O2 => pmet_FAEL205  (cytosol)
   Genes: ELOVL5 or ELOVL4 or ELOVL6 or ELOVL2

54. Fatty-Acyl Coenzyme A Elongation (N-C20:5CoA) (No1)
   0.00010288 prot_Q9NYP7 [extracellular] + pmet_FAEL205 [cytosol] => (7Z,10Z,13Z,16Z,19Z)-docosapentaenoyl-CoA [cytosol] + CO2 [cytosol] + CoA [cytosol] + 3 H2O [cytosol] + 4 NADP+ [cytosol]
   Genes: ELOVL5

55. Fatty-Acyl Coenzyme A Elongation (N-C20:5CoA) (No2)
   0.00010288 prot_Q9GZR5 [extracellular] + pmet_FAEL205 [cytosol] => (7Z,10Z,13Z,16Z,19Z)-docosapentaenoyl-CoA [cytosol] + CO2 [cytosol] + CoA [cytosol] + 3 H2O [cytosol] + 4 NADP+ [cytosol]
   Genes: ELOVL4

56. Fatty-Acyl Coenzyme A Elongation (N-C20:5CoA) (No3)
   0.00010288 prot_Q9H5J4 [extracellular] + pmet_FAEL205 [cytosol] => (7Z,10Z,13Z,16Z,19Z)-docosapentaenoyl-CoA [cytosol] + CO2 [cytosol] + CoA [cytosol] + 3 H2O [cytosol] + 4 NADP+ [cytosol]
   Genes: ELOVL6

57. Fatty-Acyl Coenzyme A Elongation (N-C20:5CoA) (No4)
   0.00010288 prot_Q9NXB9 [extracellular] + pmet_FAEL205 [cytosol] => (7Z,10Z,13Z,16Z,19Z)-docosapentaenoyl-CoA [cytosol] + CO2 [cytosol] + CoA [cytosol] + 3 H2O [cytosol] + 4 NADP+ [cytosol]
   Genes: ELOVL2

58. Fatty-Acyl Coenzyme A Elongation (N-C20:4CoA) (No2)
   0.00010288 prot_Q9GZR5 [extracellular] + pmet_FAEL184 [cytosol] => (8Z,11Z,14Z,17Z)-eicosatetraenoyl-CoA [cytosol] + CO2 [cytosol] + CoA [cytosol] + 3 H2O [cytosol] + 4 NADP+ [cytosol]
   Genes: ELOVL4

59. Fatty-Acyl Coenzyme A Elongation (N-C20:4CoA) (No3)
   0.00010288 prot_Q9H5J4 [extracellular] + pmet_FAEL184 [cytosol] => (8Z,11Z,14Z,17Z)-eicosatetraenoyl-CoA [cytosol] + CO2 [cytosol] + CoA [cytosol] + 3 H2O [cytosol] + 4 NADP+ [cytosol]
   Genes: ELOVL6

60. Fatty-Acyl Coenzyme A Elongation (N-C20:4CoA) (No4)
   0.00010288 prot_Q9NXB9 [extracellular] + pmet_FAEL184 [cytosol] => (8Z,11Z,14Z,17Z)-eicosatetraenoyl-CoA [cytosol] + CO2 [cytosol] + CoA [cytosol] + 3 H2O [cytosol] + 4 NADP+ [cytosol]
   Genes: ELOVL2

61. Fatty Acyl Coenzyme A Desaturase (N-C18:2CoA -> N-C18:3CoA) (arm)
   H+ + linoleoyl-CoA + NADH + O2 => pmet_DESAT18_9  (cytosol)
   Genes: FADS2 or FADS1

62. Fatty Acyl Coenzyme A Desaturase (N-C18:2CoA -> N-C18:3CoA) (No1)
   0.0073409 prot_O95864 [extracellular] + pmet_DESAT18_9 [cytosol] => gamma-linolenoyl-CoA [cytosol] + 2 H2O [cytosol] + NAD+ [cytosol]
   Genes: FADS2

63. Fatty-Acyl Coenzyme A Elongation (N-C18:3CoA) (arm)
   gamma-linolenoyl-CoA + 5 H+ + malonyl-CoA + 4 NADPH + O2 => pmet_FAEL183  (cytosol)
   Genes: ELOVL5 or ELOVL4 or ELOVL6 or ELOVL2

64. Fatty-Acyl Coenzyme A Elongation (N-C18:3CoA) (No1)
   0.00010288 prot_Q9NYP7 [extracellular] + pmet_FAEL183 [cytosol] => CO2 [cytosol] + CoA [cytosol] + dihomo-gamma-linolenoyl-CoA [cytosol] + 3 H2O [cytosol] + 4 NADP+ [cytosol]
   Genes: ELOVL5

65. Fatty Acyl Coenzyme A Desaturase (N-C20:3CoA -> N-C20:4CoA) (No1)
   dihomo-gamma-linolenoyl-CoA [cytosol] + H+ [cytosol] + NADH [cytosol] + O2 [cytosol] + 0.00079365 prot_O60427 [extracellular] => arachidonyl-CoA [cytosol] + 2 H2O [cytosol] + NAD+ [cytosol]
   Genes: FADS1

66. Fatty-Acyl Coenzyme A Elongation (N-C20:4CoA) (arm)
   arachidonyl-CoA + 5 H+ + malonyl-CoA + 4 NADPH + O2 => pmet_FAEL204  (cytosol)
   Genes: ELOVL5 or ELOVL4 or ELOVL6 or ELOVL2

67. Fatty-Acyl Coenzyme A Elongation (N-C20:4CoA) (No1)
   0.00010288 prot_Q9NYP7 [extracellular] + pmet_FAEL204 [cytosol] => (7Z,10Z,13Z,16Z)-docosatetraenoyl-CoA [cytosol] + CO2 [cytosol] + CoA [cytosol] + 3 H2O [cytosol] + 4 NADP+ [cytosol]
   Genes: ELOVL5

68. Fatty-Acyl Coenzyme A Elongation (N-C20:4CoA) (No2)
   0.00010288 prot_Q9GZR5 [extracellular] + pmet_FAEL204 [cytosol] => (7Z,10Z,13Z,16Z)-docosatetraenoyl-CoA [cytosol] + CO2 [cytosol] + CoA [cytosol] + 3 H2O [cytosol] + 4 NADP+ [cytosol]
   Genes: ELOVL4

69. Fatty-Acyl Coenzyme A Elongation (N-C20:4CoA) (No3)
   0.00010288 prot_Q9H5J4 [extracellular] + pmet_FAEL204 [cytosol] => (7Z,10Z,13Z,16Z)-docosatetraenoyl-CoA [cytosol] + CO2 [cytosol] + CoA [cytosol] + 3 H2O [cytosol] + 4 NADP+ [cytosol]
   Genes: ELOVL6

70. Fatty-Acyl Coenzyme A Elongation (N-C20:4CoA) (No4)
   0.00010288 prot_Q9NXB9 [extracellular] + pmet_FAEL204 [cytosol] => (7Z,10Z,13Z,16Z)-docosatetraenoyl-CoA [cytosol] + CO2 [cytosol] + CoA [cytosol] + 3 H2O [cytosol] + 4 NADP+ [cytosol]
   Genes: ELOVL2

71. Fatty-Acyl Coenzyme A Elongation (N-C18:3CoA) (No2)
   0.00010288 prot_Q9GZR5 [extracellular] + pmet_FAEL183 [cytosol] => CO2 [cytosol] + CoA [cytosol] + dihomo-gamma-linolenoyl-CoA [cytosol] + 3 H2O [cytosol] + 4 NADP+ [cytosol]
   Genes: ELOVL4

72. Fatty-Acyl Coenzyme A Elongation (N-C18:3CoA) (No3)
   0.00010288 prot_Q9H5J4 [extracellular] + pmet_FAEL183 [cytosol] => CO2 [cytosol] + CoA [cytosol] + dihomo-gamma-linolenoyl-CoA [cytosol] + 3 H2O [cytosol] + 4 NADP+ [cytosol]
   Genes: ELOVL6

73. Fatty-Acyl Coenzyme A Elongation (N-C18:3CoA) (No4)
   0.00010288 prot_Q9NXB9 [extracellular] + pmet_FAEL183 [cytosol] => CO2 [cytosol] + CoA [cytosol] + dihomo-gamma-linolenoyl-CoA [cytosol] + 3 H2O [cytosol] + 4 NADP+ [cytosol]
   Genes: ELOVL2

74. Fatty Acyl Coenzyme A Desaturase (N-C18:2CoA -> N-C18:3CoA) (No2)
   0.00079365 prot_O60427 [extracellular] + pmet_DESAT18_9 [cytosol] => gamma-linolenoyl-CoA [cytosol] + 2 H2O [cytosol] + NAD+ [cytosol]
   Genes: FADS1

75. Fatty Acyl Coenzyme A Synthase (N-C8:0CoA), Lumped Reaction (No1)
   acetyl-CoA [cytosol] + 9 H+ [cytosol] + 3 malonyl-CoA [cytosol] + 6 NADPH [cytosol] + 0.00010288 prot_P49327 [extracellular] => 3 CO2 [cytosol] + 3 CoA [cytosol] + 3 H2O [cytosol] + 6 NADP+ [cytosol] + octanoyl-CoA [cytosol]
   Genes: FASN

76. Fatty Acyl Coenzyme A Synthase (N-C10:0CoA), EC 2.3.1.86
   3 H+ + malonyl-CoA + 2 NADPH + octanoyl-CoA => CO2 + CoA + decanoyl-CoA + H2O + 2 NADP+  (cytosol)

77. Fatty-Acyl Coenzyme A Synthase (N-C12:0CoA), EC 2.3.1.86
   decanoyl-CoA + 3 H+ + malonyl-CoA + 2 NADPH => CO2 + CoA + H2O + lauroyl-CoA + 2 NADP+  (cytosol)

78. Fatty-Acyl Coenzyme A Synthase (N-C14:0CoA), EC 2.3.1.86
   3 H+ + lauroyl-CoA + malonyl-CoA + 2 NADPH => CO2 + CoA + H2O + myristoyl-CoA + 2 NADP+  (cytosol)

79. Fatty-Acyl Coenzyme A Synthase (N-C16:0CoA), EC 2.3.1.86
   3 H+ + malonyl-CoA + myristoyl-CoA + 2 NADPH => CO2 + CoA + H2O + 2 NADP+ + palmitoyl-CoA  (cytosol)

80. Fatty-Acyl Coenzyme A Synthase (N-C18:0CoA), EC 2.3.1.86
   3 H+ + malonyl-CoA + 2 NADPH + palmitoyl-CoA => CO2 + CoA + H2O + 2 NADP+ + stearoyl-CoA  (cytosol)

81. Stearoyl Coenzyme A Desaturase (N-C18:0CoA -> N-C18:1CoA) (No1)
   H+ [cytosol] + NADH [cytosol] + O2 [cytosol] + stearoyl-CoA [cytosol] + 0.00079365 prot_O00767 [extracellular] => 2 H2O [cytosol] + NAD+ [cytosol] + oleoyl-CoA [cytosol]
   Genes: SCD

82. RE3244C (reversible), EC 5.1.99.4
   NADP+ + oleoyl-CoA => H+ + NADPH + Trans,Cis-2,9-Octadecadienoyl Coenzyme A  (cytosol)

83. RE3244, EC 5.1.99.4
   H+ + NADPH + Trans,Cis-2,9-Octadecadienoyl Coenzyme A => NADP+ + oleoyl-CoA  (cytosol)

84. Fatty Acyl Coenzyme A Desaturase (N-C18:1CoA -> N-C18:2CoA) (No1)
   H+ [cytosol] + NADH [cytosol] + O2 [cytosol] + oleoyl-CoA [cytosol] + 0.0073409 prot_O95864 [extracellular] => (6Z,9Z)-octadecadienoyl-CoA [cytosol] + 2 H2O [cytosol] + NAD+ [cytosol]
   Genes: FADS2

85. RE3243C (reversible), EC 4.2.1.17
   H2O + Trans,Cis-2,9-Octadecadienoyl Coenzyme A => 3(S)-Hydroxy-Cis-9-Octadecenoyl Coenzyme A  (cytosol)

86. RE3243, EC 4.2.1.17
   3(S)-Hydroxy-Cis-9-Octadecenoyl Coenzyme A => H2O + Trans,Cis-2,9-Octadecadienoyl Coenzyme A  (cytosol)

87. RE3242C (reversible), EC 2.3.1.16
   NADP+ + 3(S)-Hydroxy-Cis-9-Octadecenoyl Coenzyme A => H+ + NADPH + 3-Oxo-Cis-9-Octadecenoyl Coenzyme A  (cytosol)

88. RE3242, EC 2.3.1.16
   H+ + NADPH + 3-Oxo-Cis-9-Octadecenoyl Coenzyme A => NADP+ + 3(S)-Hydroxy-Cis-9-Octadecenoyl Coenzyme A  (cytosol)

89. Stearoyl Coenzyme A Desaturase (N-C18:0CoA -> N-C18:1CoA) (No1)
   H+ [cytosol] + NADH [cytosol] + O2 [cytosol] + stearoyl-CoA [cytosol] + 0.00079365 prot_O00767 [extracellular] => 2 H2O [cytosol] + NAD+ [cytosol] + 11-Octadecenoyl Coenzyme A [cytosol]
   Genes: SCD

90. Fatty Acyl Coenzyme A Desaturase (N-C18:1CoA -> N-C18:2CoA) (No1)
   H+ [cytosol] + NADH [cytosol] + O2 [cytosol] + 11-Octadecenoyl Coenzyme A [cytosol] + 0.0073409 prot_O95864 [extracellular] => (6Z,9Z)-octadecadienoyl-CoA [cytosol] + 2 H2O [cytosol] + NAD+ [cytosol]
   Genes: FADS2

91. Stearoyl Coenzyme A Desaturase (N-C18:0CoA -> N-C18:1CoA) (No1)
   H+ [cytosol] + NADH [cytosol] + O2 [cytosol] + stearoyl-CoA [cytosol] + 0.00079365 prot_O00767 [extracellular] => (2E)-octadecenoyl-CoA [cytosol] + 2 H2O [cytosol] + NAD+ [cytosol]
   Genes: SCD

92. Fatty Acyl Coenzyme A Desaturase (N-C18:1CoA -> N-C18:2CoA) (No1)
   (2E)-octadecenoyl-CoA [cytosol] + H+ [cytosol] + NADH [cytosol] + O2 [cytosol] + 0.0073409 prot_O95864 [extracellular] => (6Z,9Z)-octadecadienoyl-CoA [cytosol] + 2 H2O [cytosol] + NAD+ [cytosol]
   Genes: FADS2

93. Palmitoyl Coenzyme A Desaturase (N-C16:0CoA -> N-C16:1CoA) (No1)
   H+ [cytosol] + NADH [cytosol] + O2 [cytosol] + palmitoyl-CoA [cytosol] + 0.00079365 prot_O00767 [extracellular] => 2 H2O [cytosol] + NAD+ [cytosol] + palmitoleoyl-CoA [cytosol]
   Genes: SCD

94. RE3241C (arm)
   H+ + malonyl-CoA + palmitoleoyl-CoA => pmet_RE3241C  (cytosol)
   Genes: ELOVL5 or ELOVL4 or ELOVL6 or ELOVL2

95. RE3241C (No1)
   0.00010288 prot_Q9NYP7 [extracellular] + pmet_RE3241C [cytosol] => CO2 [cytosol] + CoA [cytosol] + 3-Oxo-Cis-9-Octadecenoyl Coenzyme A [cytosol]
   Genes: ELOVL5

96. RE3241C (No2)
   0.00010288 prot_Q9GZR5 [extracellular] + pmet_RE3241C [cytosol] => CO2 [cytosol] + CoA [cytosol] + 3-Oxo-Cis-9-Octadecenoyl Coenzyme A [cytosol]
   Genes: ELOVL4

97. RE3241C (No3)
   0.00010288 prot_Q9H5J4 [extracellular] + pmet_RE3241C [cytosol] => CO2 [cytosol] + CoA [cytosol] + 3-Oxo-Cis-9-Octadecenoyl Coenzyme A [cytosol]
   Genes: ELOVL6

98. RE3241C (No4)
   0.00010288 prot_Q9NXB9 [extracellular] + pmet_RE3241C [cytosol] => CO2 [cytosol] + CoA [cytosol] + 3-Oxo-Cis-9-Octadecenoyl Coenzyme A [cytosol]
   Genes: ELOVL2

99. Desaturation of Myristic Acid to 9-Tetradecenoic Acid (No1)
   H+ [cytosol] + myristoyl-CoA [cytosol] + NADH [cytosol] + O2 [cytosol] + 0.0073409 prot_O95864 [extracellular] => 2 H2O [cytosol] + NAD+ [cytosol] + Tetradecenoyl Coenzyme A (N-C14:1) [cytosol]
   Genes: FADS2

100. (3R)-3-Hydroxytetradecanoyl-[Acyl-Carrier-Protein]:NADP+ Oxidoreductase Fatty Acid Biosynthesis (No1)
   HMA [cytosol] + NADP+ [cytosol] + 6.6138e-11 prot_P49327 [extracellular] => 3-oxotetradecanoyl-[ACP] [cytosol] + NADPH [cytosol]
   Genes: FASN

101. RE0569E (No1)
   H+ + malonyl-CoA + eicosanoyl-CoA + 0.00010684 prot_Q9Y4K0 => CO2 + CoA + 3-oxodocosanoyl-CoA  (extracellular)
   Genes: LOXL2

102. RE0580L (No1)
   H+ [lysosome] + palmitoyl-CoA [lysosome] + malonyl-CoA [lysosome] + 1.5632e-07 prot_P10619 [extracellular] => CoA [lysosome] + CO2 [lysosome] + 3-oxooctadecanoyl-CoA [lysosome]
   Genes: CTSA

103. RE0580R (arm)
   H+ + malonyl-CoA + palmitoyl-CoA => pmet_RE0580R  (endoplasmic reticulum)
   Genes: ELOVL5 or ELOVL1 or ELOVL6 or ELOVL2

104. RE0580R (No1)
   0.00010288 prot_Q9NYP7 [extracellular] + pmet_RE0580R [endoplasmic reticulum] => CO2 [endoplasmic reticulum] + CoA [endoplasmic reticulum] + 3-oxooctadecanoyl-CoA [endoplasmic reticulum]
   Genes: ELOVL5

105. RE0581R (No1)
   H+ [endoplasmic reticulum] + NADPH [endoplasmic reticulum] + 3-oxooctadecanoyl-CoA [endoplasmic reticulum] + 3.8052e-06 prot_Q9BW60 [extracellular] => NADP+ [endoplasmic reticulum] + 3-hydroxyoctadecanoyl-CoA [endoplasmic reticulum]
   Genes: ELOVL1

106. RE0581R (reversible) (No1)
   NADP+ [endoplasmic reticulum] + 3-hydroxyoctadecanoyl-CoA [endoplasmic reticulum] + 1.4172e-07 prot_Q9BW60 [extracellular] => H+ [endoplasmic reticulum] + NADPH [endoplasmic reticulum] + 3-oxooctadecanoyl-CoA [endoplasmic reticulum]
   Genes: ELOVL1

107. RE0580R (No2)
   0.00010288 prot_Q9BW60 [extracellular] + pmet_RE0580R [endoplasmic reticulum] => CO2 [endoplasmic reticulum] + CoA [endoplasmic reticulum] + 3-oxooctadecanoyl-CoA [endoplasmic reticulum]
   Genes: ELOVL1

108. RE0580R (No3)
   0.00010288 prot_Q9H5J4 [extracellular] + pmet_RE0580R [endoplasmic reticulum] => CO2 [endoplasmic reticulum] + CoA [endoplasmic reticulum] + 3-oxooctadecanoyl-CoA [endoplasmic reticulum]
   Genes: ELOVL6

109. RE0580R (No4)
   0.00010288 prot_Q9NXB9 [extracellular] + pmet_RE0580R [endoplasmic reticulum] => CO2 [endoplasmic reticulum] + CoA [endoplasmic reticulum] + 3-oxooctadecanoyl-CoA [endoplasmic reticulum]
   Genes: ELOVL2